One subsystem of AAA027D23 (celawson87/reverseEcology), a genome-scale metabolic model of an organism or community that the file does not name: 9 reactions and 5 genes.
The model file names no subsystems; reactions are grouped by the subsystem or pathway that their identifiers have in BiGG, VMH, KEGG or MetaCyc, so a group may be only a fragment of its pathway.

1. isopentenyl-diphosphate:NAD(P)+ oxidoreductase, EC 1.17.1.2
   NADPH + H+ + 1-Hydroxy-2-methyl-2-butenyl 4-diphosphate -> H2O + NADP + Isopentenyldiphosphate  (cytosol)
   Genes: AAA027D23_CDS_1621

2. trans,trans-Farnesyl-diphosphate:isopentenyl-diphosphate, EC 2.5.1.29
   Isopentenyldiphosphate + Farnesyldiphosphate -> PPi + Geranylgeranyl diphosphate  (cytosol)
   Genes: AAA027D23_CDS_1525

3. Geranyl-diphosphate:isopentenyl-diphosphate geranyltrans-transferase, EC 2.5.1.10
   Isopentenyldiphosphate + Geranyldiphosphate -> PPi + Farnesyldiphosphate  (cytosol)
   Genes: AAA027D23_CDS_1525

4. dimethyallyl diphosphate:NADP+ oxidoreductase, EC 1.17.1.2
   NADPH + H+ + 1-Hydroxy-2-methyl-2-butenyl 4-diphosphate -> H2O + NADP + DMAPP  (cytosol)
   Genes: AAA027D23_CDS_1621

5. 1-hydroxy-2-methyl-2-(E)-butenyl 4-diphosphate reductase (ipdp), EC 1.17.1.2
   NADH + H+ + 1-Hydroxy-2-methyl-2-butenyl 4-diphosphate -> H2O + NAD + Isopentenyldiphosphate  (cytosol)
   Genes: AAA027D23_CDS_1621

6. 1-hydroxy-2-methyl-2-(E)-butenyl 4-diphosphate reductase (dmpp), EC 1.17.1.2
   NADH + H+ + 1-Hydroxy-2-methyl-2-butenyl 4-diphosphate -> H2O + NAD + DMAPP  (cytosol)
   Genes: AAA027D23_CDS_1621

7. CTP: 2-C-Methyl-D-erythritol 4-phosphate cytidylyltransferase, EC 2.7.7.60
   CTP + 2-C-methyl-D-erythritol4-phosphate <-> PPi + 4--cytidine5-diphospho-2-C-methyl-D-erythritol  (cytosol)
   Genes: AAA027D23_CDS_2187

8. ATP: 4-(Cytidine 5'-diphospho)-2-C-methyl-D-erythritol, EC 2.7.1.148
   ATP + 4--cytidine5-diphospho-2-C-methyl-D-erythritol <-> ADP + 2-phospho-4--cytidine5-diphospho-2-C-methyl-D-erythritol  (cytosol)
   Genes: AAA027D23_CDS_1362

9. 2-Phospho-4-(cytidine 5'-diphospho)-2-C-methyl-D-erythritol, EC 4.6.1.12
   2-phospho-4--cytidine5-diphospho-2-C-methyl-D-erythritol <-> CMP + 2-C-methyl-D-erythritol2-4-cyclodiphosphate  (cytosol)
   Genes: AAA027D23_CDS_2186

Subsystem: Terpenoid backbone biosynthesis